miBC2022_Adlercreutzia_murintestinalis_DSM112345-draft (thh32/MiMiC2), a genome-scale metabolic model of an organism or community that the file does not name: subsystems with one or two reactions (part 4 of 4)

1. (R)-2-Methylmalate hydro-lyase, EC 4.2.1.35
   D-Citramalate ⇌ H2O + Citraconate  (cytosol)
   Genes: NODE_4_length_115704_cov_15.008121_25979_27226
Subsystem: 2,5-xylenol and 3,5-xylenol degradation

1. ATP:branched-chain-fatty-acid 1-phosphotransferase, EC 2.7.2.7, 2.7.2.1, 2.7.2.15, 2.7.2.14
   H+ + ATP + Isobutyrate ⇌ ADP + 2-Methylpropionyl phosphate  (cytosol)
   Genes: NODE_27_length_19910_cov_14.567085_7084_8283 or NODE_8_length_92027_cov_14.737673_8955_7747
Subsystem: L-threonine degradation I

1. N2-succinyl-L-ornithine:2-oxoglutarate 5-aminotransferase, EC 2.6.1.81
   2-Oxoglutarate + N2-Succinyl-L-ornithine ⇌ L-Glutamate + N-Succinyl-L-glutamate 5-semialdehyde  (cytosol)
   Genes: NODE_3_length_125687_cov_15.087445_43222_41996
Subsystem: L-arginine degradation II (AST pathway)

1. 2-Amino-3-carboxymuconate semialdehyde carboxy-lyase, EC 4.1.1.45
   2 H+ + 2-Amino-3-carboxymuconate semialdehyde → CO2 + 2-Aminomuconate semialdehyde  (cytosol)
   Genes: NODE_6_length_107690_cov_14.744919_65545_64508
Subsystem: 2-amino-3-carboxymuconate semialdehyde degradation to glutaryl-CoA

1. 2-Amino-3-carboxymuconate semialdehyde carboxy-lyase, EC 4.1.1.45
   2 H+ + 2-Amino-3-carboxymuconate semialdehyde → CO2 + 2-Aminomuconate semialdehyde  (cytosol)
   Genes: NODE_6_length_107690_cov_14.744919_65545_64508
Subsystem: 2-amino-3-carboxymuconate semialdehyde degradation to 2-hydroxypentadienoate

1. 5-Methylthio-5-deoxy-D-ribose-1-phosphate ketol-isomerase, EC 5.3.1.23
   methylthioribose-1-phosphate ⇌ methylthioribulose-1-phosphate  (cytosol)
   Genes: NODE_15_length_57909_cov_14.628095_23065_24060
2. 5-deoxyribose-1-phosphate isomerase, EC 5.3.1.23
   5-Deoxyribose-1-phosphate ⇌ 5-deoxy-D-ribulose-1-phosphate-c0  (cytosol)
   Genes: NODE_15_length_57909_cov_14.628095_23065_24060
Subsystem: S-methyl-5-thio-alpha-D-ribose 1-phosphate degradation I

1. 5-Methylthio-5-deoxy-D-ribose-1-phosphate ketol-isomerase, EC 5.3.1.23
   methylthioribose-1-phosphate ⇌ methylthioribulose-1-phosphate  (cytosol)
   Genes: NODE_15_length_57909_cov_14.628095_23065_24060
2. 5-deoxyribose-1-phosphate isomerase, EC 5.3.1.23
   5-Deoxyribose-1-phosphate ⇌ 5-deoxy-D-ribulose-1-phosphate-c0  (cytosol)
   Genes: NODE_15_length_57909_cov_14.628095_23065_24060
Subsystem: 5'-deoxyadenosine degradation I

1. 5-Methylthio-5-deoxy-D-ribose-1-phosphate ketol-isomerase, EC 5.3.1.23
   methylthioribose-1-phosphate ⇌ methylthioribulose-1-phosphate  (cytosol)
   Genes: NODE_15_length_57909_cov_14.628095_23065_24060
2. 5-deoxyribose-1-phosphate isomerase, EC 5.3.1.23
   5-Deoxyribose-1-phosphate ⇌ 5-deoxy-D-ribulose-1-phosphate-c0  (cytosol)
   Genes: NODE_15_length_57909_cov_14.628095_23065_24060
Subsystem: 5'-deoxyadenosine degradation II

1. Acetyl-CoA carbon-dioxide ligase, EC 2.1.3.15
   Acetyl-CoA + carboxybiotin → Malonyl-CoA + BIOT  (cytosol)
   Genes: NODE_1_length_149582_cov_16.118143_59292_60053 and NODE_1_length_149582_cov_16.118143_58179_58976 and NODE_3_length_125687_cov_15.087445_96225_97586
2. Acetyl-CoA:carbon-dioxide ligase (ADP-forming), EC 2.1.3.15
   Acetyl-CoA + Carboxybiotin-carboxyl-carrier protein → Malonyl-CoA + Holo-[carboxylase]  (cytosol)
   Genes: NODE_1_length_149582_cov_16.118143_59292_60053 and NODE_1_length_149582_cov_16.118143_58179_58976 and NODE_3_length_125687_cov_15.087445_96225_97586
Subsystem: candicidin biosynthesis

1. Malonyl-CoA:[acyl-carrier-protein] S-malonyltransferase, EC 2.3.1.86
   Malonyl-CoA + ACP → CoA + Malonyl-acyl-carrierprotein-  (cytosol)
   Genes: NODE_11_length_80567_cov_14.797304_58641_60164
Subsystem: fatty acid biosynthesis (plant mitochondria)

1. Malonyl-CoA:[acyl-carrier-protein] S-malonyltransferase, EC 2.3.1.86
   Malonyl-CoA + ACP → CoA + Malonyl-acyl-carrierprotein-  (cytosol)
   Genes: NODE_11_length_80567_cov_14.797304_58641_60164
Subsystem: mupirocin biosynthesis

1. Malonyl-CoA:[acyl-carrier-protein] S-malonyltransferase, EC 2.3.1.86
   Malonyl-CoA + ACP → CoA + Malonyl-acyl-carrierprotein-  (cytosol)
   Genes: NODE_11_length_80567_cov_14.797304_58641_60164
Subsystem: bryostatin biosynthesis

1. Malonyl-CoA:[acyl-carrier-protein] S-malonyltransferase, EC 2.3.1.86
   Malonyl-CoA + ACP → CoA + Malonyl-acyl-carrierprotein-  (cytosol)
   Genes: NODE_11_length_80567_cov_14.797304_58641_60164
Subsystem: pederin biosynthesis

1. ATP phosphohydrolase (disaccharide-importing), EC 7.5.2.1, 3.6.3.19
   H2O [cytosol] + ATP [cytosol] + Amylotriose [extracellular space] → H+ [cytosol] + ADP [cytosol] + Phosphate [cytosol] + Amylotriose [cytosol]
   Genes: NODE_10_length_88145_cov_15.528648_29299_29991
Subsystem: LNT-DEGRADATION

1. O3-acetyl-L-serine:thiosulfate 2-amino-2-carboxyethyltransferase (reducing, L-cysteine-forming), EC 2.5.1.47
   O-Acetyl-L-serine + H2S2O3 + trdrd → H+ + Acetate + L-Cysteine + Sulfite + trdox  (cytosol)
   Genes: NODE_5_length_114693_cov_14.935855_51094_52014
Subsystem: L-homocysteine biosynthesis

1. quinone reductase, EC 7.1.1.2, 1.6.5.3
   H+ + NADH + Menaquinone 7 → NAD + mql7  (cytosol)
   Genes: NODE_11_length_80567_cov_14.797304_21227_23224 and (NODE_11_length_80567_cov_14.797304_26515_28128 or NODE_13_length_66189_cov_14.588532_6347_7387) and NODE_11_length_80567_cov_14.797304_25019_26377 and NODE_8_length_92027_cov_14.737673_18702_20471
2. quinone reductase, EC 7.1.1.2, 1.6.5.3
   H+ + NADH + 2-Demethylmenaquinone 8 → NAD + 2-Demethylmenaquinol 8  (cytosol)
   Genes: NODE_11_length_80567_cov_14.797304_21227_23224 and (NODE_11_length_80567_cov_14.797304_26515_28128 or NODE_13_length_66189_cov_14.588532_6347_7387) and NODE_11_length_80567_cov_14.797304_25019_26377 and NODE_8_length_92027_cov_14.737673_18702_20471
Subsystem: PWY1YI0-6

1. quinone reductase, EC 7.1.1.2, 1.6.5.3
   H+ + NADH + Menaquinone 7 → NAD + mql7  (cytosol)
   Genes: NODE_11_length_80567_cov_14.797304_21227_23224 and (NODE_11_length_80567_cov_14.797304_26515_28128 or NODE_13_length_66189_cov_14.588532_6347_7387) and NODE_11_length_80567_cov_14.797304_25019_26377 and NODE_8_length_92027_cov_14.737673_18702_20471
2. quinone reductase, EC 7.1.1.2, 1.6.5.3
   H+ + NADH + 2-Demethylmenaquinone 8 → NAD + 2-Demethylmenaquinol 8  (cytosol)
   Genes: NODE_11_length_80567_cov_14.797304_21227_23224 and (NODE_11_length_80567_cov_14.797304_26515_28128 or NODE_13_length_66189_cov_14.588532_6347_7387) and NODE_11_length_80567_cov_14.797304_25019_26377 and NODE_8_length_92027_cov_14.737673_18702_20471
Subsystem: vitamin K-epoxide cycle

1. quinone reductase, EC 7.1.1.2, 1.6.5.3
   H+ + NADH + Menaquinone 7 → NAD + mql7  (cytosol)
   Genes: NODE_11_length_80567_cov_14.797304_21227_23224 and (NODE_11_length_80567_cov_14.797304_26515_28128 or NODE_13_length_66189_cov_14.588532_6347_7387) and NODE_11_length_80567_cov_14.797304_25019_26377 and NODE_8_length_92027_cov_14.737673_18702_20471
2. quinone reductase, EC 7.1.1.2, 1.6.5.3
   H+ + NADH + 2-Demethylmenaquinone 8 → NAD + 2-Demethylmenaquinol 8  (cytosol)
   Genes: NODE_11_length_80567_cov_14.797304_21227_23224 and (NODE_11_length_80567_cov_14.797304_26515_28128 or NODE_13_length_66189_cov_14.588532_6347_7387) and NODE_11_length_80567_cov_14.797304_25019_26377 and NODE_8_length_92027_cov_14.737673_18702_20471
Subsystem: MQL6-NADH-OXIDO

1. pyruvate ferredoxin oxidoreductase, EC 1.2.7.1
   CO2 + H+ + Acetyl-CoA + 2 Reducedferredoxin ⇌ Pyruvate + CoA + 2 Oxidizedferredoxin  (cytosol)
   Genes: NODE_14_length_62154_cov_15.317010_25279_28926 and NODE_20_length_40314_cov_16.397818_14415_13252 and NODE_20_length_40314_cov_16.397818_13219_12290
2. 2-oxobutanoate:ferredoxin 2-oxidoreductase (CoA-propionylating), EC 1.2.7.7
   CoA + 2-Oxobutyrate + 2 Oxidizedferredoxin → CO2 + H+ + Propionyl-CoA + 2 Reducedferredoxin  (cytosol)
   Genes: NODE_14_length_62154_cov_15.317010_25279_28926 and NODE_20_length_40314_cov_16.397818_13219_12290 and NODE_20_length_40314_cov_16.397818_14415_13252 and NODE_6_length_107690_cov_14.744919_26249_25206 and NODE_6_length_107690_cov_14.744919_25171_24446
Subsystem: pyruvate fermentation to butanoate

1. pyruvate ferredoxin oxidoreductase, EC 1.2.7.1
   CO2 + H+ + Acetyl-CoA + 2 Reducedferredoxin ⇌ Pyruvate + CoA + 2 Oxidizedferredoxin  (cytosol)
   Genes: NODE_14_length_62154_cov_15.317010_25279_28926 and NODE_20_length_40314_cov_16.397818_14415_13252 and NODE_20_length_40314_cov_16.397818_13219_12290
2. 2-oxobutanoate:ferredoxin 2-oxidoreductase (CoA-propionylating), EC 1.2.7.7
   CoA + 2-Oxobutyrate + 2 Oxidizedferredoxin → CO2 + H+ + Propionyl-CoA + 2 Reducedferredoxin  (cytosol)
   Genes: NODE_14_length_62154_cov_15.317010_25279_28926 and NODE_20_length_40314_cov_16.397818_13219_12290 and NODE_20_length_40314_cov_16.397818_14415_13252 and NODE_6_length_107690_cov_14.744919_26249_25206 and NODE_6_length_107690_cov_14.744919_25171_24446
Subsystem: incomplete reductive TCA cycle

1. pyruvate ferredoxin oxidoreductase, EC 1.2.7.1
   CO2 + H+ + Acetyl-CoA + 2 Reducedferredoxin ⇌ Pyruvate + CoA + 2 Oxidizedferredoxin  (cytosol)
   Genes: NODE_14_length_62154_cov_15.317010_25279_28926 and NODE_20_length_40314_cov_16.397818_14415_13252 and NODE_20_length_40314_cov_16.397818_13219_12290
2. 2-oxobutanoate:ferredoxin 2-oxidoreductase (CoA-propionylating), EC 1.2.7.7
   CoA + 2-Oxobutyrate + 2 Oxidizedferredoxin → CO2 + H+ + Propionyl-CoA + 2 Reducedferredoxin  (cytosol)
   Genes: NODE_14_length_62154_cov_15.317010_25279_28926 and NODE_20_length_40314_cov_16.397818_13219_12290 and NODE_20_length_40314_cov_16.397818_14415_13252 and NODE_6_length_107690_cov_14.744919_26249_25206 and NODE_6_length_107690_cov_14.744919_25171_24446
Subsystem: reductive monocarboxylic acid cycle

1. pyruvate ferredoxin oxidoreductase, EC 1.2.7.1
   CO2 + H+ + Acetyl-CoA + 2 Reducedferredoxin ⇌ Pyruvate + CoA + 2 Oxidizedferredoxin  (cytosol)
   Genes: NODE_14_length_62154_cov_15.317010_25279_28926 and NODE_20_length_40314_cov_16.397818_14415_13252 and NODE_20_length_40314_cov_16.397818_13219_12290
2. 2-oxobutanoate:ferredoxin 2-oxidoreductase (CoA-propionylating), EC 1.2.7.7
   CoA + 2-Oxobutyrate + 2 Oxidizedferredoxin → CO2 + H+ + Propionyl-CoA + 2 Reducedferredoxin  (cytosol)
   Genes: NODE_14_length_62154_cov_15.317010_25279_28926 and NODE_20_length_40314_cov_16.397818_13219_12290 and NODE_20_length_40314_cov_16.397818_14415_13252 and NODE_6_length_107690_cov_14.744919_26249_25206 and NODE_6_length_107690_cov_14.744919_25171_24446
Subsystem: pyruvate fermentation to acetone

1. pyruvate ferredoxin oxidoreductase, EC 1.2.7.1
   CO2 + H+ + Acetyl-CoA + 2 Reducedferredoxin ⇌ Pyruvate + CoA + 2 Oxidizedferredoxin  (cytosol)
   Genes: NODE_14_length_62154_cov_15.317010_25279_28926 and NODE_20_length_40314_cov_16.397818_14415_13252 and NODE_20_length_40314_cov_16.397818_13219_12290
2. 2-oxobutanoate:ferredoxin 2-oxidoreductase (CoA-propionylating), EC 1.2.7.7
   CoA + 2-Oxobutyrate + 2 Oxidizedferredoxin → CO2 + H+ + Propionyl-CoA + 2 Reducedferredoxin  (cytosol)
   Genes: NODE_14_length_62154_cov_15.317010_25279_28926 and NODE_20_length_40314_cov_16.397818_13219_12290 and NODE_20_length_40314_cov_16.397818_14415_13252 and NODE_6_length_107690_cov_14.744919_26249_25206 and NODE_6_length_107690_cov_14.744919_25171_24446
Subsystem: pyruvate fermentation to hexanol (engineered)

1. pyruvate ferredoxin oxidoreductase, EC 1.2.7.1
   CO2 + H+ + Acetyl-CoA + 2 Reducedferredoxin ⇌ Pyruvate + CoA + 2 Oxidizedferredoxin  (cytosol)
   Genes: NODE_14_length_62154_cov_15.317010_25279_28926 and NODE_20_length_40314_cov_16.397818_14415_13252 and NODE_20_length_40314_cov_16.397818_13219_12290
2. 2-oxobutanoate:ferredoxin 2-oxidoreductase (CoA-propionylating), EC 1.2.7.7
   CoA + 2-Oxobutyrate + 2 Oxidizedferredoxin → CO2 + H+ + Propionyl-CoA + 2 Reducedferredoxin  (cytosol)
   Genes: NODE_14_length_62154_cov_15.317010_25279_28926 and NODE_20_length_40314_cov_16.397818_13219_12290 and NODE_20_length_40314_cov_16.397818_14415_13252 and NODE_6_length_107690_cov_14.744919_26249_25206 and NODE_6_length_107690_cov_14.744919_25171_24446
Subsystem: isopropanol biosynthesis (engineered)

1. pyruvate ferredoxin oxidoreductase, EC 1.2.7.1
   CO2 + H+ + Acetyl-CoA + 2 Reducedferredoxin ⇌ Pyruvate + CoA + 2 Oxidizedferredoxin  (cytosol)
   Genes: NODE_14_length_62154_cov_15.317010_25279_28926 and NODE_20_length_40314_cov_16.397818_14415_13252 and NODE_20_length_40314_cov_16.397818_13219_12290
2. 2-oxobutanoate:ferredoxin 2-oxidoreductase (CoA-propionylating), EC 1.2.7.7
   CoA + 2-Oxobutyrate + 2 Oxidizedferredoxin → CO2 + H+ + Propionyl-CoA + 2 Reducedferredoxin  (cytosol)
   Genes: NODE_14_length_62154_cov_15.317010_25279_28926 and NODE_20_length_40314_cov_16.397818_13219_12290 and NODE_20_length_40314_cov_16.397818_14415_13252 and NODE_6_length_107690_cov_14.744919_26249_25206 and NODE_6_length_107690_cov_14.744919_25171_24446
Subsystem: PWY-8189

1. pyruvate ferredoxin oxidoreductase, EC 1.2.7.1
   CO2 + H+ + Acetyl-CoA + 2 Reducedferredoxin ⇌ Pyruvate + CoA + 2 Oxidizedferredoxin  (cytosol)
   Genes: NODE_14_length_62154_cov_15.317010_25279_28926 and NODE_20_length_40314_cov_16.397818_14415_13252 and NODE_20_length_40314_cov_16.397818_13219_12290
Subsystem: PYR-ACCOA-FROX

1. 2-oxobutanoate:ferredoxin 2-oxidoreductase (CoA-propionylating), EC 1.2.7.7
   CoA + 2-Oxobutyrate + 2 Oxidizedferredoxin → CO2 + H+ + Propionyl-CoA + 2 Reducedferredoxin  (cytosol)
   Genes: NODE_14_length_62154_cov_15.317010_25279_28926 and NODE_20_length_40314_cov_16.397818_13219_12290 and NODE_20_length_40314_cov_16.397818_14415_13252 and NODE_6_length_107690_cov_14.744919_26249_25206 and NODE_6_length_107690_cov_14.744919_25171_24446
Subsystem: 2-oxobutanoate degradation II

1. NADH:ubiquinone oxidoreductase, EC 7.1.1.2, 1.6.5.3
   H+ + NADH + Q → NAD + QH2  (cytosol)
   Genes: NODE_11_length_80567_cov_14.797304_21227_23224 and (NODE_11_length_80567_cov_14.797304_26515_28128 or NODE_13_length_66189_cov_14.588532_6347_7387) and NODE_11_length_80567_cov_14.797304_25019_26377 and NODE_8_length_92027_cov_14.737673_18702_20471
Subsystem: NADH to cytochrome bo oxidase electron transfer II

1. NADH:ubiquinone oxidoreductase, EC 7.1.1.2, 1.6.5.3
   H+ + NADH + Q → NAD + QH2  (cytosol)
   Genes: NODE_11_length_80567_cov_14.797304_21227_23224 and (NODE_11_length_80567_cov_14.797304_26515_28128 or NODE_13_length_66189_cov_14.588532_6347_7387) and NODE_11_length_80567_cov_14.797304_25019_26377 and NODE_8_length_92027_cov_14.737673_18702_20471
Subsystem: nitrate reduction VIIIb (dissimilatory)

1. NADH:ubiquinone oxidoreductase, EC 7.1.1.2, 1.6.5.3
   H+ + NADH + Q → NAD + QH2  (cytosol)
   Genes: NODE_11_length_80567_cov_14.797304_21227_23224 and (NODE_11_length_80567_cov_14.797304_26515_28128 or NODE_13_length_66189_cov_14.588532_6347_7387) and NODE_11_length_80567_cov_14.797304_25019_26377 and NODE_8_length_92027_cov_14.737673_18702_20471
Subsystem: aerobic respiration II (cytochrome c) (yeast)

1. NADH:ubiquinone oxidoreductase, EC 7.1.1.2, 1.6.5.3
   H+ + NADH + Q → NAD + QH2  (cytosol)
   Genes: NODE_11_length_80567_cov_14.797304_21227_23224 and (NODE_11_length_80567_cov_14.797304_26515_28128 or NODE_13_length_66189_cov_14.588532_6347_7387) and NODE_11_length_80567_cov_14.797304_25019_26377 and NODE_8_length_92027_cov_14.737673_18702_20471
Subsystem: menaquinol-4 biosynthesis II

1. L-Serine:tRNA(Ser) ligase (AMP-forming), EC 6.1.1.11
   ATP + L-Serine + tRNA(Ser) ⇌ 2 H+ + AMP + PPi + L-Seryl-tRNA(Ser)  (cytosol)
   Genes: NODE_21_length_39988_cov_15.439378_22639_23907
Subsystem: L-selenocysteine biosynthesis I (bacteria)

1. L-Serine:tRNA(Ser) ligase (AMP-forming), EC 6.1.1.11
   ATP + L-Serine + tRNA(Ser) ⇌ 2 H+ + AMP + PPi + L-Seryl-tRNA(Ser)  (cytosol)
   Genes: NODE_21_length_39988_cov_15.439378_22639_23907
Subsystem: L-selenocysteine biosynthesis II (archaea and eukaryotes)

1. tRNA-guanine:queuine tRNA-ribosyltransferase, EC 2.4.2.29
   Base Q + tRNA guanine ⇌ H+ + Guanine + tRNA queuine  (cytosol)
   Genes: NODE_4_length_115704_cov_15.008121_38940_40007
Subsystem: queuosine biosynthesis

1. tRNA-guanine:queuine tRNA-ribosyltransferase, EC 2.4.2.29
   Base Q + tRNA guanine ⇌ H+ + Guanine + tRNA queuine  (cytosol)
   Genes: NODE_4_length_115704_cov_15.008121_38940_40007
Subsystem: queuosine biosynthesis III (queuosine salvage)

1. GTP:mRNA guanylyltransferase, EC 2.7.7.50
   GTP + (5')ppPur-mRNA ⇌ H+ + PPi + G(5')pppR-RNA  (cytosol)
   Genes: NODE_2_length_128759_cov_15.094683_84377_86584 or NODE_2_length_128759_cov_15.094683_117352_115463
2. S-Adenosyl-L-methionine:mRNA (guanine-N7-)-methyltransferase, EC 2.1.1.56
   S-Adenosyl-L-methionine + G(5')pppR-RNA ⇌ S-Adenosyl-homocysteine + m7G(5')pppR-RNA  (cytosol)
   Genes: NODE_2_length_128759_cov_15.094683_84377_86584 or NODE_2_length_128759_cov_15.094683_117352_115463
Subsystem: mRNA capping I

1. ATP:deoxynucleoside-phosphate phosphotransferase, EC 2.7.4.25, 2.7.4.14, 2.7.4.13
   ATP + Deoxynucleoside phosphate ⇌ ADP + Deoxynucleoside diphosphate  (cytosol)
   Genes: NODE_17_length_55302_cov_15.237284_58_1377
Subsystem: pyrimidine deoxyribonucleotide phosphorylation

1. hydrogen:N5,N10-methenyltetraydromethanopterin oxidoreductase, EC 1.12.98.2
   H2 + 5,10-Methenyltetrahydromethanopterin ⇌ H+ + 5,10-Methylenetetrahydromethanopterin  (cytosol)
   Genes: NODE_18_length_45832_cov_17.327505_16281_17207
Subsystem: methanogenesis from H2 and CO2

1. hydrogen:N5,N10-methenyltetraydromethanopterin oxidoreductase, EC 1.12.98.2
   H2 + 5,10-Methenyltetrahydromethanopterin ⇌ H+ + 5,10-Methylenetetrahydromethanopterin  (cytosol)
   Genes: NODE_18_length_45832_cov_17.327505_16281_17207
Subsystem: reductive acetyl coenzyme A pathway II (autotrophic methanogens)

1. L-Glutamate:tRNA(Glu) ligase (AMP-forming), EC 6.1.1.24
   ATP + L-Glutamate + tRNA-Glu → H+ + AMP + PPi + L-Glutamyl-tRNA-Glu  (cytosol)
   Genes: NODE_1_length_149582_cov_16.118143_90837_86848 or NODE_26_length_22197_cov_14.449231_9890_11464
Subsystem: tetrapyrrole biosynthesis I (from glutamate)

1. rxn07474, EC 2.6.1.92, 2.6.1.87
   L-Glutamate + UDP-L-Ara4O ⇌ 2-Oxoglutarate + UDP-L-Ara4N  (cytosol)
   Genes: NODE_19_length_43065_cov_17.716316_38438_39490
2. UDP-4-deoxy-4-formamido-L-arabinose:undecaprenyl-phosphate 4-deoxy-4-formamido-L-arabinosyltransferase, EC 2.4.2.53, 2.7.8.30
   H+ + Undecaprenylphosphate + UDP-L-Ara4FN ⇌ UDP + Undecaprenyl phosphate alpha-L-Ara4FN  (cytosol)
   Genes: NODE_19_length_43065_cov_17.716316_30114_30785
Subsystem: polymyxin resistance

1. 4-amino-2-methyl-5-phosphomethylpyrimidine synthetase, EC 4.1.99.17
   H2O + NAD + AIR → 4 H+ + NADH + 2 Formate + 4-Amino-5-phosphomethyl-2-methylpyrimidine  (cytosol)
   Genes: NODE_4_length_115704_cov_15.008121_107994_109295
2. thiC (gene name), EC 4.1.99.17
   S-Adenosyl-L-methionine + AIR → 2 H+ + Formate + L-Methionine + 4-Amino-5-phosphomethyl-2-methylpyrimidine + CO + 5'-Deoxyadenosine  (cytosol)
   Genes: NODE_4_length_115704_cov_15.008121_107994_109295
Subsystem: 4-amino-2-methyl-5-diphosphomethylpyrimidine biosynthesis

1. cytochrome oxidase bd (ubiquinol-8: 2 protons) (periplasm), EC 7.1.1.7, 1.10.3.14
   2 H+ [cytosol] + 0.5 O2 [cytosol] + Ubiquinol-8 [cytosol] → H2O [cytosol] + 2 H+ [extracellular space] + Ubiquinone-8 [cytosol]
   Genes: NODE_5_length_114693_cov_14.935855_64424_65758
2. ubiquinol oxidase, EC 7.1.1.7, 1.10.3.14
   4 H+ [cytosol] + O2 [cytosol] + 2 Ubiquinol-8 [cytosol] → 2 H2O [cytosol] + 4 H+ [extracellular space] + 2 Ubiquinone-8 [cytosol]
   Genes: NODE_5_length_114693_cov_14.935855_64424_65758
Subsystem: succinate to cytochrome bd oxidase electron transfer

1. cytochrome oxidase bd (ubiquinol-8: 2 protons) (periplasm), EC 7.1.1.7, 1.10.3.14
   2 H+ [cytosol] + 0.5 O2 [cytosol] + Ubiquinol-8 [cytosol] → H2O [cytosol] + 2 H+ [extracellular space] + Ubiquinone-8 [cytosol]
   Genes: NODE_5_length_114693_cov_14.935855_64424_65758
2. ubiquinol oxidase, EC 7.1.1.7, 1.10.3.14
   4 H+ [cytosol] + O2 [cytosol] + 2 Ubiquinol-8 [cytosol] → 2 H2O [cytosol] + 4 H+ [extracellular space] + 2 Ubiquinone-8 [cytosol]
   Genes: NODE_5_length_114693_cov_14.935855_64424_65758
Subsystem: pyruvate to cytochrome bd oxidase electron transfer

1. NAD(P) transhydrogenase (periplasm), EC 7.1.1.1, 1.6.1.5
   NADH [cytosol] + NADP [cytosol] + 2 H+ [extracellular space] → 2 H+ [cytosol] + NAD [cytosol] + NADPH [cytosol]
   Genes: NODE_4_length_115704_cov_15.008121_110801_112336 and NODE_4_length_115704_cov_15.008121_112423_113820
2. TRANS-RXN0-277.cp, EC 7.1.1.1, 1.6.1.5
   NADH [cytosol] + NADP [cytosol] + H+ [extracellular space] → H+ [cytosol] + NAD [cytosol] + NADPH [cytosol]
   Genes: NODE_4_length_115704_cov_15.008121_110801_112336 and NODE_4_length_115704_cov_15.008121_112423_113820
Subsystem: NAD phosphorylation and transhydrogenation

1. NAD(P) transhydrogenase (periplasm), EC 7.1.1.1, 1.6.1.5
   NADH [cytosol] + NADP [cytosol] + 2 H+ [extracellular space] → 2 H+ [cytosol] + NAD [cytosol] + NADPH [cytosol]
   Genes: NODE_4_length_115704_cov_15.008121_110801_112336 and NODE_4_length_115704_cov_15.008121_112423_113820
2. TRANS-RXN0-277.cp, EC 7.1.1.1, 1.6.1.5
   NADH [cytosol] + NADP [cytosol] + H+ [extracellular space] → H+ [cytosol] + NAD [cytosol] + NADPH [cytosol]
   Genes: NODE_4_length_115704_cov_15.008121_110801_112336 and NODE_4_length_115704_cov_15.008121_112423_113820
Subsystem: NAD phosphorylation and dephosphorylation

1. 1-hydroxyphenazine synthase, EC 1.3.8.13
   H+ + O2 + NADH + phenazine-1-carboxylic acid ⇌ CO2 + H2O + NAD + 1-hydroxyphenazine  (cytosol)
   Genes: NODE_11_length_80567_cov_14.797304_61287_62381
Subsystem: 4-toluenecarboxylate degradation

1. 1-hydroxyphenazine synthase, EC 1.3.8.13
   H+ + O2 + NADH + phenazine-1-carboxylic acid ⇌ CO2 + H2O + NAD + 1-hydroxyphenazine  (cytosol)
   Genes: NODE_11_length_80567_cov_14.797304_61287_62381
Subsystem: L-carnitine degradation I

1. 1-hydroxyphenazine synthase, EC 1.3.8.13
   H+ + O2 + NADH + phenazine-1-carboxylic acid ⇌ CO2 + H2O + NAD + 1-hydroxyphenazine  (cytosol)
   Genes: NODE_11_length_80567_cov_14.797304_61287_62381
Subsystem: citrate lyase activation

1. 1-hydroxyphenazine synthase, EC 1.3.8.13
   H+ + O2 + NADH + phenazine-1-carboxylic acid ⇌ CO2 + H2O + NAD + 1-hydroxyphenazine  (cytosol)
   Genes: NODE_11_length_80567_cov_14.797304_61287_62381
Subsystem: citrate degradation

1. D-4-Hydroxy-2-oxoglutarate glyoxylate-lyase, EC 4.1.1.112, 4.1.1.3, 7.2.4.2
   (2R)-2-hydroxy-4-oxopentanedioate ⇌ Pyruvate + Glyoxalate  (cytosol)
   Genes: NODE_3_length_125687_cov_15.087445_94361_96151 or NODE_3_length_125687_cov_15.087445_94352_95677
Subsystem: D-galacturonate degradation I

1. L-erythro-4-Hydroxyglutamate:2-oxoglutarate aminotransferase, EC 2.6.1.1
   2-Oxoglutarate + (2S,4R)-2-amino-4-hydroxypentanedioate ⇌ L-Glutamate + (2R)-2-hydroxy-4-oxopentanedioate  (cytosol)
   Genes: NODE_23_length_30462_cov_14.900444_18678_17551
2. D-4-Hydroxy-2-oxoglutarate glyoxylate-lyase, EC 4.1.1.112, 4.1.1.3, 7.2.4.2
   (2R)-2-hydroxy-4-oxopentanedioate ⇌ Pyruvate + Glyoxalate  (cytosol)
   Genes: NODE_3_length_125687_cov_15.087445_94361_96151 or NODE_3_length_125687_cov_15.087445_94352_95677
Subsystem: trans-4-hydroxy-L-proline degradation I

1. D-4-Hydroxy-2-oxoglutarate glyoxylate-lyase, EC 4.1.1.112, 4.1.1.3, 7.2.4.2
   (2R)-2-hydroxy-4-oxopentanedioate ⇌ Pyruvate + Glyoxalate  (cytosol)
   Genes: NODE_3_length_125687_cov_15.087445_94361_96151 or NODE_3_length_125687_cov_15.087445_94352_95677
Subsystem: 4-deoxy-L-threo-hex-4-enopyranuronate degradation

1. D-4-Hydroxy-2-oxoglutarate glyoxylate-lyase, EC 4.1.1.112, 4.1.1.3, 7.2.4.2
   (2R)-2-hydroxy-4-oxopentanedioate ⇌ Pyruvate + Glyoxalate  (cytosol)
   Genes: NODE_3_length_125687_cov_15.087445_94361_96151 or NODE_3_length_125687_cov_15.087445_94352_95677
Subsystem: D-fructuronate degradation

1. D-4-Hydroxy-2-oxoglutarate glyoxylate-lyase, EC 4.1.1.112, 4.1.1.3, 7.2.4.2
   (2R)-2-hydroxy-4-oxopentanedioate ⇌ Pyruvate + Glyoxalate  (cytosol)
   Genes: NODE_3_length_125687_cov_15.087445_94361_96151 or NODE_3_length_125687_cov_15.087445_94352_95677
Subsystem: D-glucosaminate degradation

1. D-4-Hydroxy-2-oxoglutarate glyoxylate-lyase, EC 4.1.1.112, 4.1.1.3, 7.2.4.2
   (2R)-2-hydroxy-4-oxopentanedioate ⇌ Pyruvate + Glyoxalate  (cytosol)
   Genes: NODE_3_length_125687_cov_15.087445_94361_96151 or NODE_3_length_125687_cov_15.087445_94352_95677
Subsystem: 3,6-anhydro-alpha-L-galactopyranose degradation

1. methylmalonyl-CoA carboxy-lyase, EC 4.1.1.9
   H+ + L-methylmalonyl-CoA → CO2 + Propionyl-CoA  (cytosol)
   Genes: NODE_3_length_125687_cov_15.087445_94565_96187 or NODE_1_length_149582_cov_16.118143_55852_57123
Subsystem: conversion of succinate to propanoate

1. 5-methyltetrahydropteroyltri-L-glutamate:L-selenohomocysteine Se-methyltransferase, EC 2.1.1.14
   5-Methyltetrahydropteroyltri-L-glutamate + Selenohomocysteine ⇌ Tetrahydropteroyltri-L-glutamate + Selenomethionine  (cytosol)
Subsystem: L-methionine salvage from L-homocysteine

1. L-glutamate:coenzyme gamma-F420-2 (ADP-forming), EC 6.3.2.32
   ATP + L-Glutamate + Coenzyme F420 → H+ + ADP + Phosphate + 5-O-({[(2S)-1-{[(1S)-1-carboxylato-4-{[(1S)-1-carboxylato-4-{[(1S)-1,3-dicarboxylatopropyl]amino}-4-oxobutyl]amino}-4-oxobutyl]amino}-1-oxopropan-2-yl]oxy}phosphinato)-1-deoxy-1-(8-hydroxy-2,4-dioxo-2H-pyrimido[4,5-b]quinolin-3-id-10(4H)-yl)-D-ribitol  (cytosol)
   Genes: NODE_2_length_128759_cov_15.094683_25608_26444
Subsystem: F420-3-BIOSYN-ARCHAEA

1. RXN-9739, EC 1.6.98.-
   H+ + NADH + DMSO → H2O + NAD + Methyl sulfide  (cytosol)
   Genes: NODE_5_length_114693_cov_14.935855_33010_35292 and NODE_7_length_93220_cov_16.225363_41749_44148 and NODE_7_length_93220_cov_16.225363_44181_44792
Subsystem: dimethyl sulfoxide degradation

1. RXN-9787, EC 2.8.1.7
   L-Cysteine + a [ThiI sulfur-carrier protein]-L-cysteine → L-Alanine + a ThiI persulfide  (cytosol)
   Genes: NODE_17_length_55302_cov_15.237284_4812_5993 or NODE_1_length_149582_cov_16.118143_50598_51761
2. RXN-9788, EC 2.8.1.7
   2 Reducedferredoxin + a ThiI persulfide + Adenylated-ThiS-Proteins → AMP + 2 Oxidizedferredoxin + a [ThiI sulfur-carrier protein]-L-cysteine + C-terminal Gly-NH-CH(2)-C(O)SH residue  (cytosol)
   Genes: NODE_17_length_55302_cov_15.237284_4812_5993 or NODE_1_length_149582_cov_16.118143_50598_51761
Subsystem: [2Fe-2S] iron-sulfur cluster biosynthesis

1. RXN-9787, EC 2.8.1.7
   L-Cysteine + a [ThiI sulfur-carrier protein]-L-cysteine → L-Alanine + a ThiI persulfide  (cytosol)
   Genes: NODE_17_length_55302_cov_15.237284_4812_5993 or NODE_1_length_149582_cov_16.118143_50598_51761
2. RXN-9788, EC 2.8.1.7
   2 Reducedferredoxin + a ThiI persulfide + Adenylated-ThiS-Proteins → AMP + 2 Oxidizedferredoxin + a [ThiI sulfur-carrier protein]-L-cysteine + C-terminal Gly-NH-CH(2)-C(O)SH residue  (cytosol)
   Genes: NODE_17_length_55302_cov_15.237284_4812_5993 or NODE_1_length_149582_cov_16.118143_50598_51761
Subsystem: bis(guanylyl molybdopterin) cofactor sulfurylation

1. RXN-9787, EC 2.8.1.7
   L-Cysteine + a [ThiI sulfur-carrier protein]-L-cysteine → L-Alanine + a ThiI persulfide  (cytosol)
   Genes: NODE_17_length_55302_cov_15.237284_4812_5993 or NODE_1_length_149582_cov_16.118143_50598_51761
2. RXN-9788, EC 2.8.1.7
   2 Reducedferredoxin + a ThiI persulfide + Adenylated-ThiS-Proteins → AMP + 2 Oxidizedferredoxin + a [ThiI sulfur-carrier protein]-L-cysteine + C-terminal Gly-NH-CH(2)-C(O)SH residue  (cytosol)
   Genes: NODE_17_length_55302_cov_15.237284_4812_5993 or NODE_1_length_149582_cov_16.118143_50598_51761
Subsystem: cytidylyl molybdenum cofactor sulfurylation

1. 5-hydroxybenzimidazole synthase, EC 4.1.99.23
   NADH + S-Adenosyl-L-methionine + AIR → H+ + Phosphate + NAD + Formate + L-Methionine + NH3 + 5'-Deoxyadenosine + 5-hydroxybenzimidazole  (cytosol)
   Genes: NODE_4_length_115704_cov_15.008121_107994_109295
Subsystem: 5,6-dimethylbenzimidazole biosynthesis II (anaerobic)

1. 5-hydroxybenzimidazole synthase, EC 4.1.99.23
   NADH + S-Adenosyl-L-methionine + AIR → H+ + Phosphate + NAD + Formate + L-Methionine + NH3 + 5'-Deoxyadenosine + 5-hydroxybenzimidazole  (cytosol)
   Genes: NODE_4_length_115704_cov_15.008121_107994_109295
Subsystem: PWY-8095

1. 5-hydroxybenzimidazole synthase, EC 4.1.99.23
   NADH + S-Adenosyl-L-methionine + AIR → H+ + Phosphate + NAD + Formate + L-Methionine + NH3 + 5'-Deoxyadenosine + 5-hydroxybenzimidazole  (cytosol)
   Genes: NODE_4_length_115704_cov_15.008121_107994_109295
Subsystem: PWY-8096

1. 5-hydroxybenzimidazole synthase, EC 4.1.99.23
   NADH + S-Adenosyl-L-methionine + AIR → H+ + Phosphate + NAD + Formate + L-Methionine + NH3 + 5'-Deoxyadenosine + 5-hydroxybenzimidazole  (cytosol)
   Genes: NODE_4_length_115704_cov_15.008121_107994_109295
Subsystem: PWY-8097